Lactobacillus jensenii strain SNUV360 (Tjmoutinho/Lactobacillus): Propanoate metabolism
Organism: Lactobacillus jensenii
4 reactions and 3 genes.
The model file names no subsystems; reactions are grouped by the subsystem or pathway that their identifiers have in BiGG, VMH, KEGG or MetaCyc, so a group may be only a fragment of its pathway.

1. ATP:propanoate phosphotransferase, EC 2.7.2.1, 2.7.2.15
   ATP + Propionate ⇌ ADP + Propionyl phosphate  (cytosol)
   Genes: 109790__SBML_DOT!SBML_DOT__peg_._719

2. propanoyl-CoA:phosphate propanoyltransferase, EC 2.3.1.-, 2.3.1.222, 2.3.1.8
   Phosphate + Propionyl-CoA ⇌ CoA + Propionyl phosphate  (cytosol)
   Genes: 109790__SBML_DOT!SBML_DOT__peg_._683

3. 2-Hydroxybutyrate:NAD+ oxidoreductase, EC 1.1.1.27
   NAD + 2-Hydroxybutyrate ⇌ NADH + H+ + 2-Oxobutyrate  (cytosol)
   Genes: 109790__SBML_DOT!SBML_DOT__peg_._857

4. propanoyl-CoA:formate C-propanoyltransferase, EC 2.3.1.-, 2.3.1.54
   CoA + 2-Oxobutyrate → Formate + Propionyl-CoA  (cytosol)